FP (mendessoares/MMinte): Purine and Pyrimidine Biosynthesis
Organism: an organism or community that the file does not name
22 reactions and 28 genes.
The model file names no subsystems; reactions are grouped by the subsystem or pathway that their identifiers have in BiGG, VMH, KEGG or MetaCyc, so a group may be only a fragment of its pathway.

1. adenylosuccinate synthase (ADSS), EC 6.3.4.4
   asp-L + GTP C10H12N5O14P3 + IMP C10H11N4O8P -> N6-(1,2-Dicarboxyethyl)-AMP + GDP C10H12N5O11P2 + 2 H+ + Phosphate  (cytosol)
   Genes: FAEPRAA2165_03002

2. adenylsuccinate lyase (ADSL1r), EC 4.3.2.2
   N6-(1,2-Dicarboxyethyl)-AMP <-> AMP C10H12N5O7P + Fumarate  (cytosol)
   Genes: FAEPRAA2165_01365

3. adenylosuccinate lyase (ADSL2r), EC 4.3.2.2
   (S)-2-[5-Amino-1-(5-phospho-D-ribosyl)imidazole-4-carboxamido]succinate [cytosol] <-> 5-Amino-1-(5-Phospho-D-ribosyl)imidazole-4-carboxamide [[] + Fumarate [cytosol]
   Genes: FAEPRAA2165_01365

4. phosphoribosylaminoimidazolecarboxamide formyltransferase (AICART), EC 2.1.2.3
   10-Formyltetrahydrofolate [cytosol] + 5-Amino-1-(5-Phospho-D-ribosyl)imidazole-4-carboxamide [[] <-> 5-Formamido-1-(5-phospho-D-ribosyl)imidazole-4-carboxamide [cytosol] + 5,6,7,8-Tetrahydrofolate [cytosol]
   Genes: FAEPRAA2165_01361

5. IMP cyclohydrolase (IMPC), EC 2.1.2.3, 3.5.4.10
   H2O + IMP C10H11N4O8P <-> 5-Formamido-1-(5-phospho-D-ribosyl)imidazole-4-carboxamide  (cytosol)
   Genes: FAEPRAA2165_01361

6. Fumarate dependent DHORD (DHORDfum), EC 1.3.98.1
   (S)-Dihydroorotate + Fumarate -> Orotate C5H3N2O4 + Succinate  (cytosol)
   Genes: FAEPRAA2165_00330 and FAEPRAA2165_00331

7. orotate phosphoribosyltransferase (ORPT), EC 2.4.2.10
   Orotidine 5'-phosphate + Diphosphate <-> Orotate C5H3N2O4 + 5-Phospho-alpha-D-ribose 1-diphosphate  (cytosol)
   Genes: FAEPRAA2165_00329

8. glutamine phosphoribosyldiphosphate amidotransferase (GLUPRT), EC 2.4.2.14
   gln-L + H2O + 5-Phospho-alpha-D-ribose 1-diphosphate -> glu-L + Diphosphate + 5-Phospho-beta-D-ribosylamine  (cytosol)
   Genes: FAEPRAA2165_01357

9. aspartate carbamoyltransferase (ASPCT), EC 2.1.3.2
   asp-L + Carbamoyl phosphate -> N-Carbamoyl-L-aspartate + H+ + Phosphate  (cytosol)
   Genes: FAEPRAA2165_02458 and FAEPRAA2165_02459

10. dihydroorotase (DHORTS), EC 3.5.2.3
   (S)-Dihydroorotate + H2O <-> N-Carbamoyl-L-aspartate + H+  (cytosol)
   Genes: FAEPRAA2165_00334

11. CTP synthase (glutamine) (CTPS2), EC 6.3.4.2
   ATP C10H12N5O13P3 + gln-L + H2O + UTP C9H11N2O15P3 -> ADP C10H12N5O10P2 + CTP C9H12N3O14P3 + glu-L + 2 H+ + Phosphate  (cytosol)
   Genes: FAEPRAA2165_01971

12. dihydroorotic acid (menaquinone-8) (DHORD5)
   (S)-Dihydroorotate + Menaquinone 8 -> Menaquinol 8 + Orotate C5H3N2O4  (cytosol)
   Genes: FAEPRAA2165_00330 and FAEPRAA2165_00331

13. (S)-Dihydroorotateoxygen oxidoreductase (DHORDi), EC 1.3.99.11
   (S)-Dihydroorotate + O2 -> Hydrogen peroxide + Orotate C5H3N2O4  (cytosol)
   Genes: FAEPRAA2165_00330 and FAEPRAA2165_00331

14. IMP dehydrogenase (IMPD), EC 1.1.1.205
   H2O + IMP C10H11N4O8P + NAD+ -> H+ + NADH + Xanthosine 5'-phosphate  (cytosol)
   Genes: FAEPRAA2165_01634 or FAEPRAA2165_02154

15. GMP synthase (GMPS2), EC 6.3.5.2
   ATP C10H12N5O13P3 + gln-L + H2O + Xanthosine 5'-phosphate -> AMP C10H12N5O7P + glu-L + GMP C10H12N5O8P + 2 H+ + Diphosphate  (cytosol)
   Genes: FAEPRAA2165_00785

16. guanylate kinase (GMPdATP) (GK2), EC 2.7.4.8
   DATP C10H12N5O12P3 + GMP C10H12N5O8P <-> DADP C10H12N5O9P2 + GDP C10H12N5O11P2  (cytosol)
   Genes: FAEPRAA2165_01545

17. orotidine-5'-phosphate decarboxylase (OMPDC), EC 4.1.1.23
   H+ + Orotidine 5'-phosphate -> CO2 + UMP C9H11N2O9P  (cytosol)
   Genes: FAEPRAA2165_00332

18. phosphoribosylaminoimidazolesuccinocarboxamide synthase (PRASCSi), EC 6.3.2.6
   5-amino-1-(5-phospho-D-ribosyl)imidazole-4-carboxylate + asp-L + ATP C10H12N5O13P3 -> (S)-2-[5-Amino-1-(5-phospho-D-ribosyl)imidazole-4-carboxamido]succinate + ADP C10H12N5O10P2 + H+ + Phosphate  (cytosol)
   Genes: FAEPRAA2165_00424

19. phosphoribosylformylglycinamidine synthase (PRFGS), EC 6.3.5.3
   ATP C10H12N5O13P3 + N2-Formyl-N1-(5-phospho-D-ribosyl)glycinamide + gln-L + H2O -> ADP C10H12N5O10P2 + 2-(Formamido)-N1-(5-phospho-D-ribosyl)acetamidine + glu-L + H+ + Phosphate  (cytosol)
   Genes: FAEPRAA2165_01363 and FAEPRAA2165_01364

20. phosphoribosylaminoimidazole synthase (PRAIS), EC 6.3.3.1
   ATP C10H12N5O13P3 [cytosol] + 2-(Formamido)-N1-(5-phospho-D-ribosyl)acetamidine [cytosol] -> ADP C10H12N5O10P2 [cytosol] + 5-amino-1-(5-phospho-D-ribosyl)imidazole [[] + 2 H+ [cytosol] + Phosphate [cytosol]
   Genes: FAEPRAA2165_01358

21. phosphoribosylaminoimidazole carboxylase (AIRC2), EC 6.3.4.18
   5-amino-1-(5-phospho-D-ribosyl)imidazole [[] + ATP C10H12N5O13P3 [cytosol] + Bicarbonate [cytosol] -> 5-phosphoribosyl-5-carboxyaminoimidazole [cytosol] + ADP C10H12N5O10P2 [cytosol] + H+ [cytosol] + Phosphate [cytosol]
   Genes: FAEPRAA2165_01355

22. yUMP synthetase (YUMPS)
   Alpha-D-Ribose 5-phosphate + Uracil <-> H2O + Pseudouridine 5 phosphate C9H11N2O9P  (cytosol)
   Genes: (FAEPRAA2165_01366 and FAEPRAA2165_01937 and FAEPRAA2165_01840 and FAEPRAA2165_02787 and FAEPRAA2165_00928 and FAEPRAA2165_00959) or (FAEPRAA2165_01366 and FAEPRAA2165_01937 and FAEPRAA2165_00928 and FAEPRAA2165_00959) or (FAEPRAA2165_01366 and FAEPRAA2165_01937 and FAEPRAA2165_02398 and FAEPRAA2165_00928) or (FAEPRAA2165_01366 and FAEPRAA2165_01937 and FAEPRAA2165_00928 and FAEPRAA2165_02398)